One subsystem of blankName (JBiaggi/GECKO), a genome-scale metabolic model of Yarrowia lipolytica CLIB122: 39 reactions and 23 genes.

1. Aminoacetone:oxygen oxidoreductase(deaminating)(flavin-containing)
   oxygen + aminoacetone + H2O + 0.834667 prot_standard => hydrogen peroxide + methylglyoxal + ammonium  (cytoplasm)

2. aspartate kinase
   ATP + L-aspartate + 0.0670277 prot_Q6C9F1 => ADP + 4-phospho-L-aspartate  (cytoplasm)
   Genes: YALI0D11704g

3. aspartate-semialdehyde dehydrogenase
   H+_p+1 + 4-phospho-L-aspartate + NADPH + 1.50397 prot_Q6C968 => L-aspartate 4-semialdehyde + phosphate + NADP(+)  (cytoplasm)
   Genes: YALI0D13596g

4. homoserine dehydrogenase (NADP)
   H+_p+1 + L-aspartate 4-semialdehyde + NADPH + 0.297564 prot_Q6CAP2 => NADP(+) + L-homoserine  (cytoplasm)
   Genes: YALI0D01089g

5. L-allo-threonine dehydrogenase
   NADP(+) + L-allothreonine + 6.95416 prot_Q6CCQ8 => H+_p+1 + NADPH + L-2-amino-3-oxobutanoate  (cytoplasm)
   Genes: YALI0C07414g

6. L-allo-threonine dehydrogenase (reversible)
   H+_p+1 + NADPH + L-2-amino-3-oxobutanoate + 3.42967 prot_Q6CCQ8 => NADP(+) + L-allothreonine  (cytoplasm)
   Genes: YALI0C07414g

7. L-serine dehydrogenase
   NADP(+) + L-serine + 0.740808 prot_Q6CCQ8 => H+_p+1 + NADPH + L-alpha-formylglycine  (cytoplasm)
   Genes: YALI0C07414g

8. L-allo-threonine aldolase
   L-allothreonine + 10.5037 prot_Q6CG81 => acetaldehyde + L-glycine  (cytoplasm)
   Genes: YALI0A21417g

9. glycine hydroxymethyltransferase (reversible)
   5,10-methylenetetrahydrofolate + L-glycine + H2O + 27.1984 prot_Q6C859 => L-serine + THF  (cytoplasm)
   Genes: YALI0D22484g

10. cystathionine beta-synthase
   L-homocysteine + L-serine + 0.750388 prot_Q6C6J2 => H2O + L-cystathionine  (cytoplasm)
   Genes: YALI0E09108g

11. cystathionine g-lyase
   H2O + L-cystathionine + 0.5304 prot_Q6CAR4 => ammonium + 2-oxobutanoate + L-cysteine  (cytoplasm)
   Genes: YALI0D00605g

12. cystathionine g-lyase
   H2O + L-cystathionine + 0.657529 prot_Q6C2Q9 => ammonium + 2-oxobutanoate + L-cysteine  (cytoplasm)
   Genes: YALI0F05874g

13. glycine hydroxymethyltransferase
   L-serine + THF + 0.0230039 prot_Q6C859 => 5,10-methylenetetrahydrofolate + L-glycine + H2O  (cytoplasm)
   Genes: YALI0D22484g

14. glycine hydroxymethyltransferase (reversible)
   5,10-methylenetetrahydrofolate + L-glycine + H2O + 5.85012 prot_Q6C5P5 => L-serine + THF  (cytoplasm)
   Genes: YALI0E16346g

15. glycine hydroxymethyltransferase
   L-serine + THF + 0.0224379 prot_Q6C5P5 => 5,10-methylenetetrahydrofolate + L-glycine + H2O  (cytoplasm)
   Genes: YALI0E16346g

16. L-Serine:glyoxylate aminotransferase (reversible)
   hydroxypyruvate + L-glycine + 0.477128 prot_Q6C5N1 => glyoxylate + L-serine  (cytoplasm)
   Genes: YALI0E16643g

17. L-Serine:glyoxylate aminotransferase
   glyoxylate + L-serine + 0.100504 prot_Q6C5N1 => hydroxypyruvate + L-glycine  (cytoplasm)
   Genes: YALI0E16643g

18. L-Serine:pyruvate aminotransferase (reversible)
   L-alanine + hydroxypyruvate + 0.172313 prot_Q6C055 => pyruvate + L-serine  (cytoplasm)
   Genes: YALI0F27665g

19. L-Serine:pyruvate aminotransferase
   pyruvate + L-serine + 0.180792 prot_Q6C055 => L-alanine + hydroxypyruvate  (cytoplasm)
   Genes: YALI0F27665g

20. L-serine deaminase
   L-serine + 0.0165114 prot_Q6C6D8 => ammonium + pyruvate  (cytoplasm)
   Genes: YALI0E10307g

21. serine racemase
   L-serine + 2.34169 prot_Q6C5N1 => D-serine  (cytoplasm)
   Genes: YALI0E16643g

22. serine racemase (reversible)
   D-serine + 2.34169 prot_Q6C5N1 => L-serine  (cytoplasm)
   Genes: YALI0E16643g

23. glycine C-acetyltransferase
   L-2-amino-3-oxobutanoate + CoA + 0.834667 prot_standard => L-glycine + acetyl-CoA  (cytoplasm)

24. homoserine kinase
   ATP + L-homoserine + 0.260022 prot_Q6C1T8 => H+_p+1 + ADP + O-phospho-L-homoserine  (cytoplasm)
   Genes: YALI0F13453g

25. threonine synthase
   H2O + O-phospho-L-homoserine + 0.00379405 prot_Q6C0N3 => phosphate + L-threonine  (cytoplasm)
   Genes: YALI0F23221g

26. threonine aldolase
   L-threonine + 0.250917 prot_Q6CG81 => acetaldehyde + L-glycine  (cytoplasm)
   Genes: YALI0A21417g

27. L-threonine deaminase
   L-threonine + 0.919921 prot_Q6C6D8 => ammonium + 2-oxobutanoate  (cytoplasm)
   Genes: YALI0E10307g

28. glycine hydroxymethyltransferase
   THF [mitochondrion] + L-serine [mitochondrion] + 0.0230039 prot_Q6C859 [cytoplasm] => 5,10-methylenetetrahydrofolate [mitochondrion] + L-glycine [mitochondrion] + H2O [mitochondrion]
   Genes: YALI0D22484g

29. glycine-cleavage complex (lipoamide)
   L-glycine [mitochondrion] + H+_p+1 [mitochondrion] + lipoamide [mitochondrion] + 0.0188281 prot_Q6C340 [cytoplasm] + 0.00814758 prot_Q6C7J7 [cytoplasm] + 0.0227204 prot_Q6C8C6 [cytoplasm] + 0.0464852 prot_Q6CHE0 [cytoplasm] => CO2 [mitochondrion] + S(8)-aminomethyldihydrolipoamide [mitochondrion]
   Genes: YALI0E00242g and YALI0F02849g and YALI0D20768g and YALI0A09856g

30. glycine-cleavage system (lipoamide)
   THF [mitochondrion] + S(8)-aminomethyldihydrolipoamide [mitochondrion] + 0.702061 prot_Q6C340 [cytoplasm] + 0.303806 prot_Q6C7J7 [cytoplasm] + 0.847197 prot_Q6C8C6 [cytoplasm] + 1.73334 prot_Q6CHE0 [cytoplasm] => 5,10-methylenetetrahydrofolate [mitochondrion] + ammonium [mitochondrion] + dihydrolipoamide [mitochondrion]
   Genes: YALI0E00242g and YALI0F02849g and YALI0D20768g and YALI0A09856g

31. glycine-cleavage complex (lipoamide)
   NAD [mitochondrion] + dihydrolipoamide [mitochondrion] + 0.0656959 prot_Q6C340 [cytoplasm] + 0.0284289 prot_Q6C7J7 [cytoplasm] + 0.0792772 prot_Q6C8C6 [cytoplasm] + 0.162198 prot_Q6CHE0 [cytoplasm] => H+_p+1 [mitochondrion] + NADH [mitochondrion] + lipoamide [mitochondrion]
   Genes: YALI0E00242g and YALI0F02849g and YALI0D20768g and YALI0A09856g

32. glycine-cleavage complex (lipoylprotein)
   L-glycine [mitochondrion] + H+_p+1 [mitochondrion] + lipoylprotein_C12H18N2O4S2R2(C2H2NOR)n [mitochondrion] + 12.0051 prot_Q6CHE0 [cytoplasm] => CO2 [mitochondrion] + S(8)-aminomethyldihydrolipoylprotein [mitochondrion]
   Genes: YALI0A09856g

33. glycine-cleavage complex (lipoylprotein)
   THF [mitochondrion] + H+_p+1 [mitochondrion] + S(8)-aminomethyldihydrolipoylprotein [mitochondrion] + 20.9956 prot_Q6C340 [cytoplasm] => 5,10-methylenetetrahydrofolate [mitochondrion] + ammonium [mitochondrion] + dihydrolipoylprotein [mitochondrion]
   Genes: YALI0F02849g

34. glycine-cleavage complex (lipoylprotein)
   NAD [mitochondrion] + dihydrolipoylprotein [mitochondrion] + 0.0164022 prot_Q6C8C6 [cytoplasm] => H+_p+1 [mitochondrion] + NADH [mitochondrion] + lipoylprotein_C12H18N2O4S2R2(C2H2NOR)n [mitochondrion]
   Genes: YALI0D20768g

35. glycine hydroxymethyltransferase
   THF [mitochondrion] + L-serine [mitochondrion] + 0.0224379 prot_Q6C5P5 [cytoplasm] => 5,10-methylenetetrahydrofolate [mitochondrion] + L-glycine [mitochondrion] + H2O [mitochondrion]
   Genes: YALI0E16346g

36. L-threonine deaminase
   L-threonine [mitochondrion] + 1.85515 prot_Q6CAI4 [cytoplasm] => 2-oxobutanoate [mitochondrion] + ammonium [mitochondrion]
   Genes: YALI0D02497g

37. phosphoglycerate dehydrogenase
   NAD + 3-phosphoglycerate + 1.23369 prot_Q6C284 => H+_p+1 + NADH + 3-phospho-hydroxypyruvate  (cytoplasm)
   Genes: YALI0F09966g

38. phosphoserine transaminase
   L-glutamate + 3-phospho-hydroxypyruvate + 0.967983 prot_Q6C2N1 => 2-oxoglutarate + 3-phospho-serine  (cytoplasm)
   Genes: YALI0F06468g

39. phosphoserine phosphatase (L-serine)
   H2O + 3-phospho-serine + 0.0823074 prot_Q6CDX6 => phosphate + L-serine  (cytoplasm)
   Genes: YALI0B20438g

Genes: YALI0A21417g, YALI0F23221g, YALI0D11704g, YALI0D13596g, YALI0E09108g, YALI0D00605g, YALI0F05874g, YALI0D22484g, YALI0E16346g, YALI0E00242g, YALI0F02849g, YALI0D20768g, YALI0A09856g, YALI0D01089g, YALI0F13453g, YALI0C07414g, YALI0E10307g, YALI0D02497g, YALI0F09966g, YALI0B20438g, YALI0F06468g, YALI0F27665g, YALI0E16643g

Subsystem: Glycine, serine and threonine metabolism